Transport, ABC system in an organism or community that the file does not name
Subsystem of SRR9220730.asm1 (Gibbons-Lab/2021_microbiome_course_data), a genome-scale metabolic model of an organism or community that the file does not name. It holds 5 reactions and 9 genes.
The model file names no subsystems; reactions are grouped by the subsystem or pathway that their identifiers have in BiGG, VMH, KEGG or MetaCyc, so a group may be only a fragment of its pathway.

1. GABA transport via ABC system  periplasm (4ABUTabcpp)
   4-Aminobutanoate [periplasm] + ATP [cytosol] + H2O [cytosol] -> 4-Aminobutanoate [cytosol] + ADP [cytosol] + H+ [cytosol] + Phosphate [cytosol]
   Genes: k141_25_87

2. L Alaninylglutamate  LalaLglu  transport via ABC system  periplasm (ALAGLUabcpp)
   L-alanine-L-glutamate [periplasm] + ATP [cytosol] + H2O [cytosol] -> L-alanine-L-glutamate [cytosol] + ADP [cytosol] + H+ [cytosol] + Phosphate [cytosol]
   Genes: (k141_19_23 and k141_58_164 and k141_71_34) or (k141_19_23 and k141_58_164 and k141_58_168 and k141_71_34)

3. Phenylacetaldehyde transport via ABC system  periplasm (PACALtabcpp)
   ATP [cytosol] + H2O [cytosol] + Phenylacetaldehyde [periplasm] -> ADP [cytosol] + H+ [cytosol] + Phenylacetaldehyde [cytosol] + Phosphate [cytosol]
   Genes: k141_52_9

4. Phenyl ethylamine transport via ABC system  periplasm (PEAtabcpp)
   ATP [cytosol] + H2O [cytosol] + Phenethylamine [periplasm] -> ADP [cytosol] + H+ [cytosol] + Phenethylamine [cytosol] + Phosphate [cytosol]
   Genes: k141_52_9

5. Urea transport via ABC system (periplasm) (UREAabcpp)
   ATP [cytosol] + H2O [cytosol] + Urea [periplasm] -> ADP [cytosol] + H+ [cytosol] + Phosphate [cytosol] + Urea [cytosol]
   Genes: k141_32_43 and k141_32_45 and k141_32_46

Genes: k141_25_87, k141_19_23, k141_58_164, k141_71_34, k141_58_168, k141_52_9, k141_32_43, k141_32_45, k141_32_46